Pathway: Biosynthesis of nucleotide sugars - Xanthomonas citri pv. fuscans
KEGG pathway xfu01250
Organism: Xanthomonas citri pv. fuscans (Prokaryotes > Bacteria > other Gammaproteobacteria > Xanthomonas)
Projected from a reference pathway through KEGG orthologs, so not all of it need apply to this organism.
Class: Pathway map

## UDP-MurNAc biosynthesis, Fru-6P => UDP-MurNAc (module M00995, complete in this genome)
1. D-Fructose 6-phosphate => D-Glucosamine 6-phosphate. L-Glutamine + D-Fructose 6-phosphate <=> L-Glutamate + D-Glucosamine 6-phosphate (R00768, EC 2.6.1.16). Catalysed by glutamine---fructose-6-phosphate transaminase (isomerizing): nagBII (XFF4834R_chr07220), glmS (XFF4834R_chr35330).
2. D-Glucosamine 6-phosphate => alpha-D-Glucosamine 1-phosphate. alpha-D-Glucosamine 1-phosphate <=> D-Glucosamine 6-phosphate (R02060, EC 5.4.2.10). Catalysed by phosphoglucosamine mutase: glmM (XFF4834R_chr27100).
3. alpha-D-Glucosamine 1-phosphate => N-Acetyl-alpha-D-glucosamine 1-phosphate. Acetyl-CoA + alpha-D-Glucosamine 1-phosphate <=> CoA + N-Acetyl-alpha-D-glucosamine 1-phosphate (R05332, EC 2.3.1.157). Catalysed by bifunctional UDP-N-acetylglucosamine pyrophosphorylase / glucosamine-1-phosphate N-acetyltransferase: glmU (XFF4834R_chr35410).
4. N-Acetyl-alpha-D-glucosamine 1-phosphate => UDP-N-acetyl-alpha-D-glucosamine. UTP + N-Acetyl-alpha-D-glucosamine 1-phosphate <=> Diphosphate + UDP-N-acetyl-alpha-D-glucosamine (R00416, EC 2.7.7.23). Catalysed by bifunctional UDP-N-acetylglucosamine pyrophosphorylase / glucosamine-1-phosphate N-acetyltransferase: glmU.
5. UDP-N-acetyl-alpha-D-glucosamine => UDP-N-acetyl-3-(1-carboxyvinyl)-D-glucosamine. Phosphoenolpyruvate + UDP-N-acetyl-alpha-D-glucosamine <=> UDP-N-acetyl-3-(1-carboxyvinyl)-D-glucosamine + Orthophosphate (R00660, EC 2.5.1.7). Catalysed by UDP-N-acetylglucosamine 1-carboxyvinyltransferase: murA (XFF4834R_chr16740).
6. UDP-N-acetyl-3-(1-carboxyvinyl)-D-glucosamine => UDP-N-acetylmuramate. UDP-N-acetylmuramate + NAD+ <=> UDP-N-acetyl-3-(1-carboxyvinyl)-D-glucosamine + NADH + H+ (R03191, EC 1.3.1.98). Catalysed by UDP-N-acetylmuramate dehydrogenase: murB (XFF4834R_chr19330). Alternatively: UDP-N-acetylmuramate + NADP+ <=> UDP-N-acetyl-3-(1-carboxyvinyl)-D-glucosamine + NADPH + H+ (R03192, EC 1.3.1.98). Catalysed by UDP-N-acetylmuramate dehydrogenase: murB.

## CMP-KDO biosynthesis, ribulose-5P => CMP-KDO (module M00063, complete in this genome)
1. D-Ribulose 5-phosphate => D-Arabinose 5-phosphate. D-Arabinose 5-phosphate <=> D-Ribulose 5-phosphate (R01530, EC 5.3.1.13). Catalysed by arabinose-5-phosphate isomerase: kdsD (XFF4834R_chr16720).
2. D-Arabinose 5-phosphate => 3-Deoxy-D-manno-octulosonate 8-phosphate. 3-Deoxy-D-manno-octulosonate 8-phosphate + Orthophosphate <=> Phosphoenolpyruvate + D-Arabinose 5-phosphate + H2O (R03254, EC 2.5.1.55). Catalysed by 2-dehydro-3-deoxyphosphooctonate aldolase (KDO 8-P synthase): kdsA (XFF4834R_chr27940).
3. 3-Deoxy-D-manno-octulosonate 8-phosphate => 3-Deoxy-D-manno-octulosonate. 3-Deoxy-D-manno-octulosonate 8-phosphate + H2O <=> 3-Deoxy-D-manno-octulosonate + Orthophosphate (R03350, EC 3.1.3.45). Catalysed by 3-deoxy-D-manno-octulosonate 8-phosphate phosphatase (KDO 8-P phosphatase): kdsC (XFF4834R_chr16710).
4. 3-Deoxy-D-manno-octulosonate => CMP-3-deoxy-D-manno-octulosonate. CTP + 3-Deoxy-D-manno-octulosonate <=> Diphosphate + CMP-3-deoxy-D-manno-octulosonate (R03351, EC 2.7.7.38). Catalysed by 3-deoxy-manno-octulosonate cytidylyltransferase (CMP-KDO synthetase): kdsB (XFF4834R_chr21950).

## dTDP-L-Rha biosynthesis, Glc-1P => dTDP-L-Rha (module M00793, complete in this genome)
1. D-Glucose 1-phosphate => dTDP-glucose. dTTP + D-Glucose 1-phosphate <=> Diphosphate + dTDP-glucose (R02328, EC 2.7.7.24). Catalysed by glucose-1-phosphate thymidylyltransferase: rmlA (XFF4834R_chr34780).
2. dTDP-glucose => dTDP-4-oxo-6-deoxy-D-glucose. dTDP-glucose <=> dTDP-4-oxo-6-deoxy-D-glucose + H2O (R06513, EC 4.2.1.46). Catalysed by dTDP-glucose 4,6-dehydratase: rmlB (XFF4834R_chr34790).
3. dTDP-4-oxo-6-deoxy-D-glucose <=> dTDP-4-dehydro-beta-L-rhamnose (R06514, EC 5.1.3.13). Catalysed by dTDP-4-dehydrorhamnose 3,5-epimerase: rmlC (XFF4834R_chr34770).
4. dTDP-4-dehydro-beta-L-rhamnose => dTDP-L-rhamnose. dTDP-L-rhamnose + NADP+ <=> dTDP-4-dehydro-beta-L-rhamnose + NADPH + H+ (R02777, EC 1.1.1.133). Catalysed by dTDP-4-dehydrorhamnose reductase: rmlD (XFF4834R_chr34760).

## UDP-MurNAc biosynthesis, anhMurNAc => UDP-MurNAc (module M00996, complete in this genome)
1. 1,6-Anhydro-N-acetyl-beta-muramate => N-Acetylmuramic acid 6-phosphate. ATP + 1,6-Anhydro-N-acetyl-beta-muramate + H2O <=> ADP + N-Acetylmuramic acid 6-phosphate (R12755, EC 2.7.1.170). Catalysed by anhydro-N-acetylmuramic acid kinase: anmK (XFF4834R_chr37860).
2. N-Acetylmuramic acid 6-phosphate => N-Acetylmuramate. N-Acetylmuramic acid 6-phosphate + H2O <=> N-Acetylmuramate + Orthophosphate (R11785, EC 3.1.3.105). Catalysed by N-acetyl-D-muramate 6-phosphate phosphatase: XFF4834R_chr23870.
3. N-Acetylmuramate => N-Acetylmuramic acid alpha-1-phosphate. N-Acetylmuramate + ATP <=> N-Acetylmuramic acid alpha-1-phosphate + ADP (R11024, EC 2.7.1.221). Catalysed by N-acetylmuramate 1-kinase: XFF4834R_chr16860.
4. N-Acetylmuramic acid alpha-1-phosphate => UDP-N-acetylmuramate. N-Acetylmuramic acid alpha-1-phosphate + UTP <=> UDP-N-acetylmuramate + Diphosphate (R11025, EC 2.7.7.99). Catalysed by N-acetyl-alpha-D-muramate 1-phosphate uridylyltransferase: XFF4834R_chr16850.

## UDP-Glc biosynthesis, Glc => UDP-Glc (module M00549, complete in this genome)
1. alpha-D-Glucose => alpha-D-Glucose 6-phosphate. ATP + alpha-D-Glucose <=> ADP + alpha-D-Glucose 6-phosphate (R01786, EC 2.7.1.2). Catalysed by glucokinase: nagKIIB (XFF4834R_chr15120), nagKIIA (XFF4834R_chr15640), glk (XFF4834R_chr21750).
2. alpha-D-Glucose 6-phosphate => D-Glucose 1-phosphate. D-Glucose 1-phosphate <=> alpha-D-Glucose 6-phosphate (R00959, EC 5.4.2.2). Catalysed by phosphomannomutase / phosphoglucomutase: xanA (XFF4834R_chr34730), XFF4834R_chr38000.
3. D-Glucose 1-phosphate => UDP-glucose. UTP + D-Glucose 1-phosphate <=> Diphosphate + UDP-glucose (R00289, EC 2.7.7.9). Catalysed by UTP--glucose-1-phosphate uridylyltransferase: galU (XFF4834R_chr22950).

## GDP-Man biosynthesis, Fru-6P => GDP-Man (module M01000, complete in this genome)
1. D-Fructose 6-phosphate <=> D-Mannose 6-phosphate. D-Mannose 6-phosphate <=> D-Fructose 6-phosphate (R00772, EC 5.3.1.8). Catalysed by mannose-1-phosphate guanylyltransferase / mannose-6-phosphate isomerase: xanB (XFF4834R_chr34740).
2. D-Mannose 6-phosphate <=> D-Mannose 1-phosphate (R01818, EC 5.4.2.8). Catalysed by phosphomannomutase / phosphoglucomutase: xanA, XFF4834R_chr38000.
3. D-Mannose 1-phosphate => GDP-mannose. GTP + D-Mannose 1-phosphate <=> Diphosphate + GDP-mannose (R00885, EC 2.7.7.13). Catalysed by mannose-1-phosphate guanylyltransferase / mannose-6-phosphate isomerase: xanB.

## GDP-6-deoxy-Tal biosynthesis, GDP-Man => GDP-6-deoxy-Tal (module M01019, complete in this genome)
1. GDP-mannose => GDP-4-dehydro-6-deoxy-D-mannose. GDP-mannose <=> GDP-4-dehydro-6-deoxy-D-mannose + H2O (R00888, EC 4.2.1.47). Catalysed by GDPmannose 4,6-dehydratase: gmd (XFF4834R_chr34900).
2. GDP-4-dehydro-6-deoxy-D-mannose => GDP-6-deoxy-D-talose. GDP-6-deoxy-D-talose + NAD+ <=> GDP-4-dehydro-6-deoxy-D-mannose + NADH + H+ (R03396, EC 1.1.1.135). Catalysed by GDP-6-deoxy-D-talose 4-dehydrogenase: rmd (XFF4834R_chr34890). Alternatively: GDP-6-deoxy-D-talose + NADP+ <=> GDP-4-dehydro-6-deoxy-D-mannose + NADPH + H+ (R03398, EC 1.1.1.135). Catalysed by GDP-6-deoxy-D-talose 4-dehydrogenase: rmd.

## UDP-GlcA/GalA biosynthesis, UDP-Glc => UDP-GlcA => UDP-GalA (module M00999, complete in this genome)
1. UDP-glucose => UDP-glucuronate. UDP-glucose + H2O + 2 NAD+ <=> UDP-glucuronate + 2 NADH + 2 H+ (R00286, EC 1.1.1.22). Catalysed by UDPglucose 6-dehydrogenase: ugd (XFF4834R_chr29620), ugd2 (XFF4834R_chr34750).
2. UDP-glucuronate <=> UDP-D-galacturonate (R01385, EC 5.1.3.6). Catalysed by UDP-glucuronate 4-epimerase: XFF4834R_chr37960.

## UDP-Galf biosynthesis, UDP-Glc => UDP-Galf (module M01004, complete in this genome)
1. UDP-glucose <=> UDP-alpha-D-galactose (R00291, EC 5.1.3.2). Catalysed by UDP-glucose 4-epimerase: galE (XFF4834R_chr36310).
2. UDP-alpha-D-galactose <=> UDP-alpha-D-galactofuranose (R00505, EC 5.4.99.9). Catalysed by UDP-galactopyranose mutase: glf (XFF4834R_chr36330).

## UDP-GalNAcA biosynthesis, UDP-GlcNAc => UDP-GalNAcA (module M01036, partly present)
1. UDP-N-acetyl-alpha-D-glucosamine => UDP-N-acetyl-2-amino-2-deoxy-D-glucuronate. UDP-N-acetyl-alpha-D-glucosamine + 2 NAD+ + H2O <=> UDP-N-acetyl-2-amino-2-deoxy-D-glucuronate + 2 NADH + 2 H+ (R00421, EC 1.1.1.136). Catalysed by UDP-N-acetyl-D-glucosamine/UDP-N-acetyl-D-galactosamine dehydrogenase: rffD (XFF4834R_chr22040).
2. UDP-N-acetyl-2-amino-2-deoxy-D-glucuronate <=> UDP-N-acetyl-D-galactosaminuronic acid. Reaction R08706. No gene is listed for this step.
3. From the substrate of step 1: UDP-N-acetyl-alpha-D-glucosamine <=> UDP-N-acetyl-D-galactosamine. Reaction R00418. No gene is listed for this step.
4. UDP-N-acetyl-D-galactosamine => UDP-N-acetyl-D-galactosaminuronic acid. UDP-N-acetyl-D-galactosamine + 2 NAD+ + H2O <=> UDP-N-acetyl-D-galactosaminuronic acid + 2 NADH + 2 H+ (R06894, EC 1.1.1.-). Catalysed by UDP-N-acetyl-D-glucosamine/UDP-N-acetyl-D-galactosamine dehydrogenase: rffD.

## Further reactions
alpha-D-Glucose 6-phosphate <=> D-Fructose 6-phosphate (R13199, EC 5.3.1.9). Catalysed by glucose-6-phosphate isomerase: XFF4834R_chr19180.
UDP-L-arabinose <=> UDP-L-arabinofuranose (R09009, EC 5.4.99.9). Catalysed by UDP-galactopyranose mutase: glf.
N-Acetyl-D-glucosamine => N-Acetyl-alpha-D-glucosamine 1-phosphate. N-Acetyl-D-glucosamine + ATP <=> N-Acetyl-alpha-D-glucosamine 1-phosphate + ADP (R08968, EC 2.7.1.162, 2.7.1.-). Catalysed by N-acetylmuramate 1-kinase: XFF4834R_chr16860.
D-Fructose => D-Fructose 6-phosphate. ATP + D-Fructose <=> ADP + D-Fructose 6-phosphate (R00760, EC 2.7.1.4). Catalysed by fructokinase: scrK (XFF4834R_chr29560).

## Modules complete in this genome
CMP-KDO biosynthesis, ribulose-5P => CMP-KDO (M00063)
UDP-Glc biosynthesis, Glc => UDP-Glc (M00549)
dTDP-L-Rha biosynthesis, Glc-1P => dTDP-L-Rha (M00793)
UDP-GlcNAc biosynthesis, prokaryotes, Fru-6P => UDP-GlcNAc (M00909)
UDP-MurNAc biosynthesis, Fru-6P => UDP-MurNAc (M00995)
UDP-GlcA/GalA biosynthesis, UDP-Glc => UDP-GlcA => UDP-GalA (M00999)
UDP-MurNAc biosynthesis, anhMurNAc => UDP-MurNAc (M00996)
UDP-Galf biosynthesis, UDP-Glc => UDP-Galf (M01004)
GDP-Man biosynthesis, Fru-6P => GDP-Man (M01000)
GDP-6-deoxy-Tal biosynthesis, GDP-Man => GDP-6-deoxy-Tal (M01019)
